One subsystem of iCN718 strain model 470.1345, a genome-scale metabolic model of Acinetobacter baumannii strain 470.1345: 12 reactions and 10 genes.

reaction | equation | compartment | EC | gene rule | PMID
L-Cystine Lysteine-lyase (deaminating) | L Cystine C6H12N2O4S2 + H2O => Ammonium + Pyruvate + Thiocysteine | cytosol | 4.4.1.1, 4.4.1.8, 4.4.1. | ABAYE0405 | -
D-cysteine desulfhydrase | D-Cysteine + H2O <=> Hydrogen sulfide + Ammonium + Pyruvate | cytosol | 4.4.1.15 | ABAYE3037 | -
Cysteine synthase | O-Acetyl-L-serine + Hydrogen sulfide => Acetate + L-Cysteine + H+ | cytosol | 2.5.1.47, 2.5.1.65 | ABAYE3184 or ABAYE3696 | -
ASPA1 | L-Cysteate + 2-Oxoglutarate <=> Acetate + L-Glutamate | cytosol | - | ABAYE0951 | -
Cysteine transaminase | L-Glutamate + Mercaptopyruvate => 2-Oxoglutarate + L-Cysteine | cytosol | 2.6.1.1, 2.6.1.3 | ABAYE0951 | -
ASPA2 | 3-Sulfino-L-alanine + 2-Oxoglutarate => 3-Sulfinopyruvate + L-Glutamate | cytosol | - | ABAYE0951 | -
Cysteine Desulfhydrase | L-Cysteine + H2O => Hydrogen sulfide + Ammonium + Pyruvate | cytosol | 4.4.1.1, 4.4.1.28, 4.4.1.8 | ABAYE0405 | -
Cysteinyl-tRNA synthetase | ATP C10H12N5O13P3 + L-Cysteine + TRNA(Cys) => AMP C10H12N5O7P + L-Cysteinyl-tRNA(Cys) + Diphosphate | cytosol | 6.1.1.15, 6.1.1.16 | ABAYE2493 | -
Serine O-acetyltransferase | Acetyl-CoA + L-Serine <=> O-Acetyl-L-serine + Coenzyme A | cytosol | 2.3.1.30 | ABAYE2191 or ABAYE2248 | -
O-acetyl-L-serine sulfhydrylase | O-Acetyl-L-serine + Thiosulfate => Acetate + S-Sulfo-L-cysteine | cytosol | 2.5.1.47 | ABAYE3184 or ABAYE3696 | -
Cysteine synthase  Thiosulfate | O-Acetyl-L-serine + Reduced thioredoxin + Thiosulfate => Acetate + L-Cysteine + H+ + Sulfite + Oxidized thioredoxin | cytosol | 2.5.1.47, 2.5.1.49, 4.2.99.8 | ABAYE3184 or ABAYE3696 or ABAYE0264 | -
L-Serine hydro-lyase | L-Serine => 2-Aminoacrylate + H2O | cytosol | 4.3.1.17 | ABAYE2377 | -

Subsystem: Cysteine metabolism